Bacteroides sp. 20_3 (Tharos-ux/miscoto_tp): Fatty acid oxidation
Organism: Parabacteroides sp. 20_3
14 reactions and 15 genes.

1. acetyl-CoA carboxylase, EC 6.4.1.2
   Acetyl-CoA + ATP + Bicarbonate -> proton + hydrogenphosphate + ADP + Malonyl-CoA  (cytosol)
   Genes: 0000000.0.peg.1444 or 0000000.0.peg.3515 or 0000000.0.peg.443

2. Malonyl-CoA-ACP transacylase, EC 2.3.1.85
   acyl carrier protein + Malonyl-CoA <-> Coenzyme A + Malonyl-[acyl-carrier protein]  (cytosol)
   Genes: 0000000.0.peg.1520

3. Acetyl-CoA ACP transacylase, EC 2.3.1.38
   acyl carrier protein + Acetyl-CoA <-> Coenzyme A + Acetyl-ACP  (cytosol)
   Genes: (0000000.0.peg.2192 and 0000000.0.peg.4774) or (0000000.0.peg.4561 and 0000000.0.peg.4774) or (0000000.0.peg.4774 and 0000000.0.peg.698)

4. fatty-acid--CoA ligase (tetradecanoate), EC 6.2.1.3
   Coenzyme A + ATP + tetradecanoate (n-C14:0) <-> Diphosphate + AMP + Tetradecanoyl-CoA (n-C14:0CoA)  (cytosol)
   Genes: 0000000.0.peg.1416 or 0000000.0.peg.3174 or 0000000.0.peg.3585 or 0000000.0.peg.4270 or 0000000.0.peg.4693 or 0000000.0.peg.4711 or 0000000.0.peg.700

5. fatty-acid--CoA ligase (hexadecanoate), EC 6.2.1.3
   Coenzyme A + ATP + Hexadecanoate (n-C16:0) <-> Diphosphate + AMP + Palmitoyl-CoA (n-C16:0CoA)  (cytosol)
   Genes: 0000000.0.peg.1416 or 0000000.0.peg.3174 or 0000000.0.peg.3585 or 0000000.0.peg.4270 or 0000000.0.peg.4693 or 0000000.0.peg.4711 or 0000000.0.peg.700

6. fatty-acid--CoA ligase (hexadecenoate), EC 3.1.2.14
   Coenzyme A + ATP + Hexadecenoate (n-C16:1) <-> Diphosphate + AMP + Hexadecenoyl-CoA (n-C16:1CoA)  (cytosol)
   Genes: 0000000.0.peg.1416 or 0000000.0.peg.3174 or 0000000.0.peg.3585 or 0000000.0.peg.4270 or 0000000.0.peg.4693 or 0000000.0.peg.4711 or 0000000.0.peg.700

7. fatty-acid--CoA ligase (octadecanoate), EC 6.2.1.3
   Coenzyme A + ATP + octadecanoate (n-C18:0) <-> Diphosphate + AMP + Stearoyl-CoA (n-C18:0CoA)  (cytosol)
   Genes: 0000000.0.peg.1416 or 0000000.0.peg.3174 or 0000000.0.peg.3585 or 0000000.0.peg.4270 or 0000000.0.peg.4693 or 0000000.0.peg.4711 or 0000000.0.peg.700

8. fatty-acid--CoA ligase (octadecenoate), EC 6.2.1.3
   Coenzyme A + ATP + octadecenoate (n-C18:1) <-> Diphosphate + AMP + Octadecenoyl-CoA (n-C18:1CoA)  (cytosol)
   Genes: 0000000.0.peg.1416 or 0000000.0.peg.3174 or 0000000.0.peg.3585 or 0000000.0.peg.4270 or 0000000.0.peg.4693 or 0000000.0.peg.4711 or 0000000.0.peg.700

9. fatty-acid--CoA ligase (ANTEISO15), EC 6.2.1.3
   Coenzyme A + ATP + Fatty acid (Anteiso-C15:0) <-> Diphosphate + AMP + fa4coa,Anteiso-C15:0 CoA Anteisopentadecanoyl-CoA  (cytosol)
   Genes: 0000000.0.peg.1416 or 0000000.0.peg.3174 or 0000000.0.peg.3585 or 0000000.0.peg.4270 or 0000000.0.peg.4693 or 0000000.0.peg.4711 or 0000000.0.peg.700

10. fatty-acid--CoA ligase (ANTEISO17), EC 6.2.1.3
   Coenzyme A + ATP + Fatty acid (Anteiso-C17:0) <-> Diphosphate + AMP + fa12coa,Anteiso-C17:0 CoA Anteisoheptadecanoyl-CoA  (cytosol)
   Genes: 0000000.0.peg.1416 or 0000000.0.peg.3174 or 0000000.0.peg.3585 or 0000000.0.peg.4270 or 0000000.0.peg.4693 or 0000000.0.peg.4711 or 0000000.0.peg.700

11. fatty-acid--CoA ligase (ISO14), EC 6.2.1.3
   Coenzyme A + ATP + Fatty acid (Iso-C14:0) <-> Diphosphate + AMP + fa1coa,Iso-C14:0 CoA Isotetradecanoyl-CoA  (cytosol)
   Genes: 0000000.0.peg.1416 or 0000000.0.peg.3174 or 0000000.0.peg.3585 or 0000000.0.peg.4270 or 0000000.0.peg.4693 or 0000000.0.peg.4711 or 0000000.0.peg.700

12. fatty-acid--CoA ligase (ISO15), EC 6.2.1.3
   Coenzyme A + ATP + Fatty acid (Iso-C15:0) <-> Diphosphate + AMP + fa3coa,Iso-C15:0 CoA Isopentadecanoyl-CoA  (cytosol)
   Genes: 0000000.0.peg.1416 or 0000000.0.peg.3174 or 0000000.0.peg.3585 or 0000000.0.peg.4270 or 0000000.0.peg.4693 or 0000000.0.peg.4711 or 0000000.0.peg.700

13. fatty-acid--CoA ligase (ISO16), EC 6.2.1.3
   Coenzyme A + ATP + Fatty acid (iso-C16:0) <-> Diphosphate + AMP + fa6coa,Iso-C16:0 CoA Isohexadecanoyl-CoA  (cytosol)
   Genes: 0000000.0.peg.1416 or 0000000.0.peg.3174 or 0000000.0.peg.3585 or 0000000.0.peg.4270 or 0000000.0.peg.4693 or 0000000.0.peg.4711 or 0000000.0.peg.700

14. fatty-acid--CoA ligase (ISO17), EC 6.2.1.3
   Coenzyme A + ATP + Fatty acid (Iso-C17:0) <-> Diphosphate + AMP + fa11coa, Iso-C17:0 CoA Isoheptadecanoyl-CoA  (cytosol)
   Genes: 0000000.0.peg.1416 or 0000000.0.peg.3174 or 0000000.0.peg.3585 or 0000000.0.peg.4270 or 0000000.0.peg.4693 or 0000000.0.peg.4711 or 0000000.0.peg.700